One subsystem of EMBL GEMs Sutterella wadsworthensis HGA0223, a genome-scale metabolic model of Sutterella wadsworthensis HGA0223: 8 reactions and 11 genes.
The model file names no subsystems; reactions are grouped by the subsystem or pathway that their identifiers have in BiGG, VMH, KEGG or MetaCyc, so a group may be only a fragment of its pathway.

- L-Alanine <-> D-Alanine in the cytosol. Alanine racemase (EC 5.1.1.1), encoded by WP_016473903.1.
- 2-Oxoglutarate + L-Alanine <-> L-Glutamate + Pyruvate in the cytosol. L-alanine transaminase (EC 2.6.1.2), encoded by I6J16_RS05875 [WP_005430173_1].
- 2-Oxoglutarate + L-Aspartate <-> L-Glutamate + Oxaloacetate in the cytosol. Aspartate transaminase (EC 2.6.1.1), encoded by I6J16_RS06310 [WP_005430031_1] or I6J16_RS05875 [WP_005430173_1] or WP_016474602.1 or WP_016474693.1.
- L-Asparagine + H2O -> L-Aspartate + Ammonium in the periplasm. L-asparaginase (EC 3.5.1.38), encoded by WP_016474868.1 or WP_016475080.1.
- L-Asparagine + H2O -> L-Aspartate + Ammonium in the cytosol. L-asparaginase (EC 3.5.1.38), encoded by WP_016474454.1 or WP_016474868.1 or WP_016475080.1.
- L-Aspartate + ATP + Ammonium -> AMP + L-Asparagine + H+ + Diphosphate in the cytosol. Asparagine synthetase (EC 6.3.1.1), encoded by WP_016475080.1.
- L-Aspartate + H2O + O2 -> Hydrogen peroxide + Ammonium + Oxaloacetate in the cytosol. L-aspartate oxidase (EC 1.4.3.2), encoded by WP_016474535.1.
- L-Aspartate -> Fumarate + Ammonium in the cytosol. L-aspartase (EC 4.3.1.1), encoded by WP_016474295.1 or WP_016474972.1.

Subsystem: Alanine and Aspartate Metabolism